A KEGG organism pathway
Organism: Bacillus thuringiensis YBT-1518 (Prokaryotes > Bacteria > Bacilli > Bacillus)
The steps and any description are KEGG's general ones. This genome's genes are matched to them by orthology.

Reactions:
Octadecanoyl-[acyl-carrier protein] => Oleoyl-[acyl-carrier protein]. Octadecanoyl-[acyl-carrier protein] + 2 Reduced ferredoxin + Oxygen + 2 H+ <=> Oleoyl-[acyl-carrier protein] + 2 Oxidized ferredoxin + 2 H2O (R03370, EC 1.14.19.2). Catalysed by acyl-[acyl-carrier protein] desaturase: YBT1518_13875.

This pathway is Biosynthesis of unsaturated fatty acids - Bacillus thuringiensis YBT-1518.
KEGG pathway bthu01040
Class: Metabolism > Lipid metabolism
